One subsystem of Lactobacillus agilis strain UMNLA6 (Tjmoutinho/Lactobacillus), a genome-scale metabolic model of Ligilactobacillus agilis: 7 reactions and 4 genes.
The model file names no subsystems; reactions are grouped by the subsystem or pathway that their identifiers have in BiGG, VMH, KEGG or MetaCyc, so a group may be only a fragment of its pathway.

1. rxn04723, EC 1.2.1.-
   H2O + NAD + 3-Methylsalicylaldehyde ⇌ NADH + 2 H+ + 3-Methylsalicylate  (cytosol)
   Genes: 1601_._7_._peg_._1226

2. (2-naphthyl)methanol:NAD+ oxidoreductase, EC 1.1.1.1
   NAD + (2-Naphthyl)methanol ⇌ NADH + H+ + 2-Naphthaldehyde  (cytosol)
   Genes: 1601_._7_._peg_._1336 or 1601_._7_._peg_._1425 or 1601_._7_._peg_._192

3. rxn04737, EC 1.2.1.-
   H2O + NAD + 2-Naphthaldehyde ⇌ NADH + 2 H+ + 2-Naphthoic acid  (cytosol)
   Genes: 1601_._7_._peg_._1226

4. salicylaldehyde:NAD+ oxidoreductase, EC 1.2.1.-, 1.2.1.65
   H2O + NAD + Salicylaldehyde ⇌ NADH + 2 H+ + SALC  (cytosol)
   Genes: 1601_._7_._peg_._1226

5. 1-hydroxymethylnaphthalene:NAD+ oxidoreductase, EC 1.1.1.1
   NAD + 1-Naphthalenemethanol ⇌ NADH + H+ + 1-Naphthaldehyde  (cytosol)
   Genes: 1601_._7_._peg_._1336 or 1601_._7_._peg_._1425 or 1601_._7_._peg_._192

6. rxn04727, EC 1.2.1.-
   H2O + NAD + 1-Naphthaldehyde ⇌ NADH + 2 H+ + 1-Naphthoic acid  (cytosol)
   Genes: 1601_._7_._peg_._1226

7. rxn04744, EC 1.2.1.-
   H2O + NAD + 4-Hydroxymethylsalicylaldehyde ⇌ NADH + 2 H+ + 4-Hydroxymethylsalicylate  (cytosol)
   Genes: 1601_._7_._peg_._1226

Genes: 1601_._7_._peg_._1226, 1601_._7_._peg_._1336, 1601_._7_._peg_._1425, 1601_._7_._peg_._192

Subsystem: Naphthalene degradation